Pyruvate metabolism in Chlamydia psittaci GR9
Subsystem of Path2Models BMID000000142051, a genome-scale metabolic model of Chlamydia psittaci GR9. It holds 18 reactions and 20 genes.
The model assigns no subsystems; reactions are grouped by the KEGG pathway of their KEGG reaction, so a group may be only a fragment of its pathway. Arrows are two-way because the pipeline did not curate directions.

- H(+) + malonyl-CoA(5-) + ADP + phosphate ⇌ acetyl-CoA(4-) + ATP + bicarbonate in the intracellular. Acetyl-CoA:carbon-dioxide ligase (ADP-forming) (EC 6.4.1.2), encoded by B598_0378 or B598_0416 or B598_0605 or B598_0606. KEGG R00742.
- dihydrolipoylprotein + acetyl-CoA(4-) ⇌ CoA + [Dihydrolipoyllysine-residue acetyltransferase] S-acetyldihydrolipoyllysine in the intracellular. acetyl-CoA:enzyme N6-(dihydrolipoyl)lysine S-acetyltransferase (EC 2.3.1.12), encoded by B598_0522 or B598_0523 or B598_0524 or B598_1000. KEGG R02569.
- H(+) + [Dihydrolipoyllysine-residue acetyltransferase] S-acetyldihydrolipoyllysine + Thiamine diphosphate ⇌ 2-Hydroxyethyl-ThPP + Enzyme N6-(lipoyl)lysine in the intracellular. R03270 (EC 1.2.4.1), encoded by B598_0523 or B598_0524 or B598_0522 or B598_1000. KEGG R03270.
- H(+) + H(+) + pyruvate + Thiamine diphosphate ⇌ CO(2) + 2-Hydroxyethyl-ThPP in the intracellular. pyruvate:thiamin diphosphate acetaldehydetransferase (decarboxylating) (EC 1.2.4.1, 2.2.1.6, 4.1.1.1), encoded by B598_0523 or B598_0524 or B598_0522 or B598_1000. KEGG R00014.
- H(+) + oxaloacetate + GTP ⇌ CO(2) + GDP(2-) + phosphoenolpyruvate in the intracellular. GTP:oxaloacetate carboxy-lyase (adding GTP;phosphoenolpyruvate-forming) (EC 4.1.1.32), encoded by B598_0981. KEGG R00431.
- H(+) + CO(2) + phosphoenolpyruvate + IDP ⇌ ITP(3-) + oxaloacetate in the intracellular. ITP:oxaloacetate carboxy-lyase (adding ITP; phosphoenolpyruvate-forming) (EC 4.1.1.32, 4.1.1.49), encoded by B598_0981. KEGG R00726.
- H(+) + NADH(2-) + oxaloacetate ⇌ NAD(+) + (S)-malate in the intracellular. (S)-malate:NAD+ oxidoreductase (EC 1.1.1.299, 1.1.1.37, 1.1.1.38), encoded by B598_0781. KEGG R00342.
- H2O + fumarate(2-) ⇌ (S)-malate in the intracellular. (S)-malate hydro-lyase (fumarate-forming) (EC 4.2.1.2), encoded by B598_0796. KEGG R01082.
- H(+) + oxaloacetate + NADPH ⇌ NADP(+) + (S)-malate in the intracellular. (S)-malate:NADP+ oxidoreductase (EC 1.1.1.299, 1.1.1.82), encoded by B598_0781. KEGG R00343.
- H(+) + NADH(2-) + Enzyme N6-(lipoyl)lysine ⇌ dihydrolipoylprotein + NAD(+) in the intracellular. enzyme N6-(dihydrolipoyl)lysine:NAD+ oxidoreductase (EC 1.8.1.4), encoded by B598_1000 or B598_0247 or B598_0461 or B598_0462 or B598_0360 or B598_0522 or B598_0523 or B598_0524. KEGG R07618.
- CO(2) + ADP + phosphoenolpyruvate ⇌ ATP + oxaloacetate in the intracellular. ATP:oxaloacetate carboxy-lyase (transphosphorylating;phosphoenolpyruvate-forming) (EC 4.1.1.49), encoded by B598_0981. KEGG R00341.
- H(+) + oxaloacetate + phosphate ⇌ CO(2) + H2O + phosphoenolpyruvate in the intracellular. phosphate:oxaloacetate carboxy-lyase (adding phosphate;phosphoenolpyruvate-forming) (EC 4.1.1.31), encoded by B598_0981. KEGG R00345.
- H(+) + CO(2) + reduced ferredoxin + acetyl-CoA(4-) ⇌ CoA + oxidized ferredoxin + pyruvate in the intracellular. pyruvate:ferredoxin 2-oxidoreductase (CoA-acetylating) (EC 1.2.7.-, 1.2.7.1), encoded by B598_0522 or B598_0523 or B598_0524 or B598_1000. KEGG R01196.
- pyruvate + ATP ⇌ H(+) + ADP + phosphoenolpyruvate in the intracellular. ATP:pyruvate 2-O-phosphotransferase (EC 2.7.1.40), encoded by B598_0720 or B598_0138. KEGG R00200.
- pyruvate + ribonucleoside triphosphate ⇌ ribonucleoside diphosphate + phosphoenolpyruvate in the intracellular. NTP:pyruvate O2-phosphotransferase (EC 2.7.1.40), encoded by B598_0720. KEGG R02320.
- H2O + pyruvate + ATP ⇌ 2 H(+) + AMP + phosphoenolpyruvate + phosphate in the intracellular. ATP:pyruvate,water phosphotransferase (EC 2.7.9.2), encoded by B598_0720. KEGG R00199.
- CoA + pyruvate ⇌ acetyl-CoA(4-) + formate in the intracellular. Acetyl-CoA:formate C-acetyltransferase (EC 1.97.1.4, 2.3.1.54), encoded by B598_0522 or B598_0523 or B598_0524 or B598_1000. KEGG R00212.
- succinate(2-) + Ubiquinone ⇌ Ubiquinol + fumarate(2-) in the intracellular. Succinate:ubiquinone oxidoreductase (EC 1.3.5.1), encoded by B598_1037 or B598_1038 or B598_1039. KEGG R02164.